One subsystem of 397_or_mb1_mdr_rdr_dp_mb2_lib_bz_fix (JorgeAEP/JorgeEspejel_MasterThesis), a genome-scale metabolic model of an organism or community that the file does not name: 6 reactions and 3 genes.
The model file names no subsystems; reactions are grouped by the subsystem or pathway that their identifiers have in BiGG, VMH, KEGG or MetaCyc, so a group may be only a fragment of its pathway.

1. Nicotinic acid 6 Hydroxylase
   Nicotinate + 0.5 O2 → 6-Hydroxynicotinate  (cytosol)
   Genes: NHOLFE_02881 and NHOLFE_02882

2. 6 hydroxynicotinic acid monooxygenase, EC 1.14.13.114
   6-Hydroxynicotinate + 2 H+ + Nicotinamide adenine dinucleotide - reduced + O2 → CO2 + 2,5-Dihydroxypyridine + H2O + Nicotinamide adenine dinucleotide  (cytosol)
   Genes: NHOLFE_02011

3. 2 5 dihydroxypyridine dioxygenase, EC 1.13.11.9
   2,5-Dihydroxypyridine + O2 → H+ + N-Formyl maleamic acid  (cytosol)

4. N Formyl maleate deformylase, EC 3.5.1.106
   H2O + N-Formyl maleamic acid → Formate + H+ + Maleamate  (cytosol)

5. Pyrazinamidase, EC 3.5.1.107
   H2O + Maleamate → Maleate + Ammonium  (cytosol)

6. Maleate cis trans isomerase, EC 5.2.1.1
   Maleate ⇌ Fumarate  (cytosol)

Subsystem: Aromatic Compounds Degradation, Nicotinic acid pathway